One subsystem of AGORA2 Bacillus cereus HuB13 1, a genome-scale metabolic model of Bacillus cereus HuB13 1, version 2.01: 4 reactions and 5 genes.

- Acetyl-CoA + cortisol ⇌ CoA + Hydrocortisone acetate in the cytosol. Acetyl-CoA:cortisol O-acetyltransferase, encoded by WP_000476497.1.
- 25(S)-trihydroxycoprostanoyl-CoA + NAD+ ⇌ 3a,7a-Dihydroxy-5b-24-oxocholestanoyl-CoA + H+ + NADH in the cytosol. 3alpha,7alpha,24-trihydroxy-5beta-cholestanoyl-CoA oxidoreductase (NAD), encoded by WP_000486378.1 or IGG_RS28530.
- H2O + cholesterol ester ⇌ R total 2 position + cholesterol + H+ in the cytosol. cholesterol ester acylhydrolase, encoded by IGG_RS16700.
- Ergosterol + NADP+ ⇌ Ergosta-5,7,22,24,(28)-tetraen-3beta-ol + H+ + NADPH in the cytosol. ergosterol:NADP+ D24(241)-oxidoreductase, encoded by WP_000008040.1.

Genes: WP_000476497.1, WP_000486378.1, IGG_RS28530, IGG_RS16700, WP_000008040.1

Subsystem: Steroid metabolism